One subsystem of AGORA2 Enterococcus faecalis B878, a genome-scale metabolic model of Enterococcus faecalis B878, version 2.01: 20 reactions and 17 genes.

1. Deoxyribokinase, EC 2.7.1.15
   ATP + 2-deoxy-D-ribose => 2-deoxy-D-ribose 5-phosphate(2-) + ADP + H+  (cytosol)
   Genes: SAY_RS20800 or SAY_RS16700
   Rhea 30874; KEGG R02750; MetaNetX MNXR97781

2. 2-Deoxy-D-ribose-5-phosphate acetaldehyde-lyase, EC 4.1.2.4
   2-deoxy-D-ribose 5-phosphate(2-) <=> Acetaldehyde + Glyceraldehyde 3-phosphate  (cytosol)
   Genes: SAY_RS18910
   MetaNetX MNXR50871

3. Transketolase, EC 2.2.1.1
   alpha-D-Ribose 5-phosphate + D-xylulose 5-phosphate(2-) <=> Glyceraldehyde 3-phosphate + Sedoheptulose 7-phosphate  (cytosol)
   Genes: 1157366.3.1500_42.peg
   MetaNetX MNXR104868

4. Transketolase, EC 2.2.1.1
   D-Erythrose 4-phosphate + D-xylulose 5-phosphate(2-) <=> D-Fructose 6-phosphate + Glyceraldehyde 3-phosphate  (cytosol)
   Genes: 1157366.3.1500_42.peg
   KEGG R01830; MetaNetX MNXR104869

5. ATPSedoheptulose 7-phosphate 1-phosphotransferase, EC 2.7.1.11
   ATP + Sedoheptulose 7-phosphate => ADP + H+ + Sedoheptulose 1,7-bisphosphate  (cytosol)
   Genes: SAY_RS07780
   MetaNetX MNXR4174

6. Sedoheptulose 1,7-bisphosphate D-glyceraldehyde-3-phosphate-lyase, EC 4.1.2.13
   Sedoheptulose 1,7-bisphosphate <=> Dihydroxyacetone phosphate + D-Erythrose 4-phosphate  (cytosol)
   Genes: SAY_RS08455
   MetaNetX MNXR2186

7. 2-Deoxy-D-Ribose 1-Phosphate 1, 5-Phosphomutase Ec:5.4.2.7
   2-Deoxy-D-ribose 1-phosphate <=> 2-deoxy-D-ribose 5-phosphate(2-)  (cytosol)
   Genes: SAY_RS18950
   MetaNetX MNXR4396

8. glucose 6-phosphate dehydrogenase
   D-Glucose 6-phosphate + NADP+ => 6-phospho-D-glucono-1,5-lactone + H+ + NADPH  (cytosol)
   Genes: SAY_RS07575

9. 6-Phosphogluconolactonase, EC 3.1.1.31
   6-phospho-D-glucono-1,5-lactone + H2O => 6-Phospho-D-gluconate + H+  (cytosol)
   Genes: 1157366.3.1820_32.peg
   Rhea 12559; KEGG R02035; MetaNetX MNXR102539

10. 6-phosphogluconate dehydratase, EC 4.2.1.12
   6-Phospho-D-gluconate => 2-Dehydro-3-deoxy-D-gluconate 6-phosphate + H2O  (cytosol)
   MetaNetX MNXR1874

11. 2-dehydro-3-deoxy-phosphogluconate aldolase, EC 4.1.2.14
   2-Dehydro-3-deoxy-D-gluconate 6-phosphate => Glyceraldehyde 3-phosphate + Pyruvate  (cytosol)

12. Phosphogluconate Dehydrogenase, EC 1.1.1.351, 1.1.1.44
   6-Phospho-D-gluconate + NADP+ => CO2 + NADPH + D-ribulose 5-phosphate(2-)  (cytosol)
   Genes: 1157366.3.3032_18.peg or 1157366.3.991_18.peg
   Rhea 10119; KEGG R01528; MetaNetX MNXR100389

13. Ribulose 5-Phosphate 3-Epimerase, EC 5.1.3.1
   D-ribulose 5-phosphate(2-) <=> D-xylulose 5-phosphate(2-)  (cytosol)
   Genes: SAY_RS17445
   KEGG R01529; MetaNetX MNXR104083

14. Ribose-5-Phosphate Isomerase, EC 5.3.1.6
   alpha-D-Ribose 5-phosphate <=> D-ribulose 5-phosphate(2-)  (cytosol)
   Genes: SAY_RS19000
   MetaNetX MNXR104084

15. Glucose dehydrogenase (ubiquinone-8 as acceptor)
   D-glucose [extracellular space] + H2O [extracellular space] + Ubiquinone-8 [cytosol] => D-gluconate [extracellular space] + H+ [extracellular space] + Ubiquinol-8 [cytosol]
   MetaNetX MNXR94190

16. gluconokinase, EC 2.7.1.12
   ATP + D-gluconate => 6-Phospho-D-gluconate + ADP + H+  (cytosol)
   Genes: SAY_RS17965
   Rhea 19436; KEGG R01737; MetaNetX MNXR100390

17. Phosphopentomutase, EC 5.4.2.-, 5.4.2.2, 5.4.2.7
   alpha-D-Ribose 1-phosphate <=> alpha-D-Ribose 5-phosphate  (cytosol)
   Genes: SAY_RS18950
   MetaNetX MNXR103115

18. Phosphoribosylpyrophosphate Synthetase, EC 2.7.6.1
   ATP + alpha-D-Ribose 5-phosphate <=> AMP + H+ + 5-Phospho-alpha-D-ribose 1-diphosphate  (cytosol)
   Genes: SAY_RS17640 or SAY_RS12800
   MetaNetX MNXR103215

19. Ribokinase, EC 2.7.1.15
   ATP + D-ribose => ADP + H+ + alpha-D-Ribose 5-phosphate  (cytosol)
   Genes: SAY_RS16700 or SAY_RS20800
   MetaNetX MNXR103431

20. Xylulokinase, EC 2.7.1.17
   ATP + D-xylulose => ADP + H+ + D-xylulose 5-phosphate(2-)  (cytosol)
   Genes: SAY_RS05445
   KEGG R01639; MetaNetX MNXR105255

Genes: SAY_RS20800, SAY_RS16700, SAY_RS18910, SAY_RS08455, SAY_RS07575, 1157366.3.3032_18.peg, 1157366.3.991_18.peg, SAY_RS17965, SAY_RS07780, 1157366.3.1820_32.peg, SAY_RS18950, SAY_RS17640, SAY_RS12800, SAY_RS17445, SAY_RS19000, 1157366.3.1500_42.peg, SAY_RS05445

Subsystem: Pentose phosphate pathway